Folate biosynthesis - Rhodococcus sp. WMMA185
KEGG pathway rhw00790
Organism: Rhodococcus sp. WMMA185 (Prokaryotes > Bacteria > Actinomycetota > Rhodococcus)
Projected from a reference pathway through KEGG orthologs, so not all of it need apply to this organism.
Class: Metabolism > Metabolism of cofactors and vitamins

[Tetrahydrofolate biosynthesis, GTP => THF (module M00126, complete in this genome)]
Step 1: GTP => Formamidopyrimidine nucleoside triphosphate. GTP + H2O <=> Formamidopyrimidine nucleoside triphosphate (R00428, EC 3.5.4.16). Catalysed by GTP cyclohydrolase IA: BFN03_15675.
Step 2: Formamidopyrimidine nucleoside triphosphate => 2,5-Diaminopyrimidine nucleoside triphosphate. Formamidopyrimidine nucleoside triphosphate + H2O <=> 2,5-Diaminopyrimidine nucleoside triphosphate + Formate (R05046, EC 3.5.4.16). Catalysed by GTP cyclohydrolase IA: BFN03_15675.
Step 3: 2,5-Diaminopyrimidine nucleoside triphosphate <=> 2,5-Diamino-6-(5'-triphosphoryl-3',4'-trihydroxy-2'-oxopentyl)-amino-4-oxopyrimidine (R05048, EC 3.5.4.16). Catalysed by GTP cyclohydrolase IA: BFN03_15675.
Step 4: 2,5-Diamino-6-(5'-triphosphoryl-3',4'-trihydroxy-2'-oxopentyl)-amino-4-oxopyrimidine => 7,8-Dihydroneopterin 3'-triphosphate. 7,8-Dihydroneopterin 3'-triphosphate + H2O <=> 2,5-Diamino-6-(5'-triphosphoryl-3',4'-trihydroxy-2'-oxopentyl)-amino-4-oxopyrimidine (R04639, EC 3.5.4.16). Catalysed by GTP cyclohydrolase IA: BFN03_15675.
Step 5: 7,8-Dihydroneopterin 3'-triphosphate => Dihydroneopterin phosphate. Reaction R04638. No gene is listed for this step.
Step 6: Dihydroneopterin phosphate => 7,8-Dihydroneopterin. Reaction R04621. No gene is listed for this step.
  Alternative to steps 5-6: 7,8-Dihydroneopterin 3'-triphosphate => 7,8-Dihydroneopterin. 7,8-Dihydroneopterin 3'-triphosphate + 3 H2O <=> 7,8-Dihydroneopterin + 3 Orthophosphate (R04620, EC 3.1.3.1). Catalysed by alkaline phosphatase D: BFN03_03825, BFN03_02955.
Step 7: 7,8-Dihydroneopterin => 6-(Hydroxymethyl)-7,8-dihydropterin. 7,8-Dihydroneopterin <=> Glycolaldehyde + 6-(Hydroxymethyl)-7,8-dihydropterin (R03504, EC 4.1.2.25). Catalysed by 7,8-dihydroneopterin aldolase/epimerase/oxygenase: BFN03_15665.
Step 8: 6-(Hydroxymethyl)-7,8-dihydropterin => 6-Hydroxymethyl-7,8-dihydropterin diphosphate. ATP + 6-(Hydroxymethyl)-7,8-dihydropterin <=> AMP + 6-Hydroxymethyl-7,8-dihydropterin diphosphate (R03503, EC 2.7.6.3). Catalysed by 2-amino-4-hydroxy-6-hydroxymethyldihydropteridine diphosphokinase: BFN03_15660.
Step 9: From the product of step 7: 6-(Hydroxymethyl)-7,8-dihydropterin => Dihydropteroate. 6-(Hydroxymethyl)-7,8-dihydropterin + 4-Aminobenzoate <=> Dihydropteroate + H2O (R03066, EC 2.5.1.15). Catalysed by dihydropteroate synthase: BFN03_15670, BFN03_02730.
Step 10: From the product of step 8: 6-Hydroxymethyl-7,8-dihydropterin diphosphate => Dihydropteroate. 6-Hydroxymethyl-7,8-dihydropterin diphosphate + 4-Aminobenzoate <=> Diphosphate + Dihydropteroate (R03067, EC 2.5.1.15). Catalysed by dihydropteroate synthase: BFN03_15670, BFN03_02730.
Step 11: Dihydropteroate => Dihydrofolate. ATP + Dihydropteroate + L-Glutamate <=> ADP + Orthophosphate + Dihydrofolate (R02237, EC 6.3.2.12, 6.3.2.17). Catalysed by dihydrofolate synthase / folylpolyglutamate synthase: BFN03_10625.
Step 12: Dihydrofolate <=> Tetrahydrofolate. Tetrahydrofolate + NAD+ <=> Dihydrofolate + NADH + H+ (R00936, EC 1.5.1.3). Catalysed by dihydrofolate reductase: BFN03_13480. Alternatively: Tetrahydrofolate + NADP+ <=> Dihydrofolate + NADPH + H+ (R00939, EC 1.5.1.3). Catalysed by dihydrofolate reductase: BFN03_13480.

[Molybdenum cofactor biosynthesis, GTP => molybdenum cofactor (module M00880, partly present)]
Step 1: GTP => (8S)-3',8-Cyclo-7,8-dihydroguanosine 5'-triphosphate. GTP + S-Adenosyl-L-methionine + Reduced acceptor <=> (8S)-3',8-Cyclo-7,8-dihydroguanosine 5'-triphosphate + 5'-Deoxyadenosine + L-Methionine + Acceptor (R09394, EC 4.1.99.22). Catalysed by GTP 3',8-cyclase: BFN03_05035.
Step 2: (8S)-3',8-Cyclo-7,8-dihydroguanosine 5'-triphosphate => Precursor Z. (8S)-3',8-Cyclo-7,8-dihydroguanosine 5'-triphosphate + H2O <=> Precursor Z + Diphosphate (R11372, EC 4.6.1.17). Catalysed by cyclic pyranopterin monophosphate synthase: BFN03_05025.
Step 3: Precursor Z => Molybdopterin. Precursor Z + 2 Thiocarboxy-[sulfur-carrier protein] <=> Molybdopterin + 2 Sulfur-carrier protein (R09395, EC 2.8.1.12). Catalysed by molybdopterin synthase catalytic subunit: BFN03_05020.
Step 4: Molybdopterin => Adenylated molybdopterin. Reaction R09726. No gene is listed for this step.
Step 5: Adenylated molybdopterin => Molybdoenzyme molybdenum cofactor. Adenylated molybdopterin + Molybdate <=> Molybdoenzyme molybdenum cofactor + AMP + H2O (R09735, EC 2.10.1.1). Catalysed by molybdopterin molybdotransferase: BFN03_01620, BFN03_05030.

[Further reactions]
  GTP => 2,5-Diamino-6-(5-phospho-D-ribosylamino)pyrimidin-4(3H)-one. GTP + 4 H2O <=> Formate + 2,5-Diamino-6-(5-phospho-D-ribosylamino)pyrimidin-4(3H)-one + 2 Orthophosphate (R00425, EC 3.5.4.25). Catalysed by 3,4-dihydroxy 2-butanone 4-phosphate synthase / GTP cyclohydrolase II: BFN03_07395.
  7,8-Dihydroneopterin => 7,8-Dihydroxanthopterin. 7,8-Dihydroneopterin + Oxygen <=> 7,8-Dihydroxanthopterin + Formate + Glycolaldehyde (R11037, EC 1.13.11.81). Catalysed by 7,8-dihydroneopterin aldolase/epimerase/oxygenase: BFN03_15665.
  7,8-Dihydroneopterin <=> 7,8-Dihydromonapterin (R11073, EC 5.1.99.8). Catalysed by 7,8-dihydroneopterin aldolase/epimerase/oxygenase: BFN03_15665.
  Dihydrofolate <=> Folate. Dihydrofolate + NAD+ <=> Folate + NADH + H+ (R02235, EC 1.5.1.3). Catalysed by dihydrofolate reductase: BFN03_13480.
  Folate => Tetrahydrofolate. Tetrahydrofolate + 2 NAD+ <=> Folate + 2 NADH + 2 H+ (R00937, EC 1.5.1.3). Catalysed by dihydrofolate reductase: BFN03_13480.
  Tetrahydrofolate <=> THF-L-glutamate. ATP + Tetrahydrofolate + L-Glutamate <=> ADP + Orthophosphate + THF-L-glutamate (R00942, EC 6.3.2.17). Catalysed by dihydrofolate synthase / folylpolyglutamate synthase: BFN03_10625.
  Folate => Tetrahydrofolate. Tetrahydrofolate + 2 NADP+ <=> Folate + 2 NADPH + 2 H+ (R00940, EC 1.5.1.3). Catalysed by dihydrofolate reductase: BFN03_13480.
  Dihydrofolate <=> Folate. Dihydrofolate + NADP+ <=> Folate + NADPH + H+ (R02236, EC 1.5.1.3). Catalysed by dihydrofolate reductase: BFN03_13480.
  4a-Hydroxytetrahydrobiopterin => Dihydrobiopterin. 4a-Hydroxytetrahydrobiopterin <=> Dihydrobiopterin + H2O (R04734, EC 4.2.1.96). Catalysed by 4a-hydroxytetrahydrobiopterin dehydratase: BFN03_02565.
  7,8-Dihydrobiopterin => Tetrahydrobiopterin. Tetrahydrobiopterin + NADP+ <=> 7,8-Dihydrobiopterin + NADPH + H+ (R11765, EC 1.5.1.3). Catalysed by dihydrofolate reductase: BFN03_13480.
  Chorismate => 4-Amino-4-deoxychorismate. Chorismate + L-Glutamine <=> 4-Amino-4-deoxychorismate + L-Glutamate (R01716, EC 2.6.1.85). Catalysed by para-aminobenzoate synthetase component II: BFN03_17810; para-aminobenzoate synthetase: BFN03_03405.
  4-Amino-4-deoxychorismate => 4-Aminobenzoate. 4-Amino-4-deoxychorismate <=> 4-Aminobenzoate + Pyruvate (R05553, EC 4.1.3.38). Catalysed by 4-amino-4-deoxychorismate lyase: BFN03_14260.
  THF-polyglutamate <=> THF-polyglutamate. ATP + THF-polyglutamate(n) + L-Glutamate <=> ADP + Orthophosphate + THF-polyglutamate(n+1) (R04241, EC 6.3.2.17). Catalysed by dihydrofolate synthase / folylpolyglutamate synthase: BFN03_10625.

[Modules complete in this genome]
  Tetrahydrofolate biosynthesis, GTP => THF (M00126)
